# Integrated stress response (ISR) signaling pathway - Listeria ivanovii subsp. ivanovii WSLC 3010
KEGG pathway lii04156
Organism: Listeria ivanovii subsp. ivanovii WSLC 3010 (Prokaryotes > Bacteria > Bacilli > Listeria)
Derived from the reference map by orthology, which does not show that the pathway is active here.
Class: Cellular Processes > Cell growth and death

[Genes]
JL52_04740: molecular chaperone Hsp90 [K04079]
JL52_08705: tRNA-Met [K14230]
JL52_08715: tRNA-Met [K14230]
JL52_08720: tRNA-Met [K14230]
JL52_11990: tRNA-Met [K14230]
dnaK (JL52_07510): molecular chaperone DnaK [K04043]
groEL (JL52_10775): molecular chaperone GroEL [K04077; EC 5.6.1.7]
